Shewanella_sp_S8_bc8_testmultiplegenomes (TheMEMOLab/SalmonMicrobialGenomeAtlas_SMGA): genome-scale metabolic model of Shewanella sp. S8
File Shewanella_sp_S8_bc8_testmultiplegenomes.mat in the GitHub repository TheMEMOLab/SalmonMicrobialGenomeAtlas_SMGA.
Created by DEMETER, Molecular Systems Physiology group

The model has 1314 reactions, 1121 metabolites and 872 genes. Metabolites by compartment: cytosol 1005, extracellular space 116.

Subsystems (reactions, genes):
- Glycerophospholipid metabolism: 153, 27
- Transport, extracellular: 137, 109
- Exchange/demand reaction: 124, 100
- Nucleotide interconversion: 85, 55
- Fatty acid synthesis: 82, 28
- Valine, leucine, and isoleucine metabolism: 36, 30
- Cell wall biosynthesis: 34, 31
- Lipopolysaccharide biosynthesis: 29, 16
- Glycolysis/gluconeogenesis: 27, 25
- Methionine and cysteine metabolism: 24, 29
- Arginine and proline metabolism: 23, 22
- Glycine, serine, alanine, and threonine metabolism: 23, 30
- Folate metabolism: 23, 22
- Fatty acid oxidation: 22, 10
- Ubiquinone and other terpenoid-quinone biosynthesis: 22, 15
- Pyruvate metabolism: 21, 26
- Pentose phosphate pathway: 21, 20
- Pyrimidine synthesis: 20, 9
- Reactions with no subsystem: 20, 30
- NAD metabolism: 19, 17
- Peptide metabolism: 18, 8
- Citric acid cycle: 17, 20
- Vitamin B12 metabolism: 17, 12
- Starch and sucrose metabolism: 15, 8
- Purine synthesis: 15, 13
- Histidine metabolism: 15, 16
- Pyrimidine catabolism: 14, 11
- Phenylalanine metabolism: 14, 21
- Terpenoid backbone biosynthesis: 13, 8
- CoA synthesis: 12, 10
- Vitamin B6 metabolism: 11, 8
- Purine catabolism: 11, 10
- Alanine and aspartate metabolism: 11, 15
- Lysine metabolism: 11, 6
- Vitamin B2 metabolism: 11, 15
- Tryptophan metabolism: 10, 9
- Glutamate metabolism: 10, 22
- Tyrosine metabolism: 9, 12
- Aminosugar metabolism: 9, 16
- Heme synthesis: 9, 11
- Butanoate metabolism: 8, 9
- Glutathione metabolism: 8, 15
- Thiamine metabolism: 8, 3
- Propanoate metabolism: 7, 12
- Glyoxylate and dicarboxylate metabolism: 7, 14
- Urea cycle: 6, 21
- Biotin metabolism: 6, 6
- Cholesterol metabolism: 6, 3
- Sulfur metabolism: 6, 8
- Beta-alanine metabolism: 4, 3
- Nucleotide salvage pathway: 4, 4
- Nitrogen metabolism: 4, 2
- Tetrahydrobiopterin metabolism: 4, 3
- Unassigned: 4, 3
- Benzoate degradation: 3, 5
- Pentose and glucuronate interconversions: 3, 3
- Oxidative phosphorylation: 3, 3
- Galactose metabolism: 3, 3
- Inositol phosphate metabolism: 3, 1
- Others: 3, 2
- ROS detoxification: 3, 5
- Fructose and mannose metabolism: 2, 2
- Methane metabolism: 2, 1
- Nucleotide sugar metabolism: 2, 2
- Selenoamino acid metabolism: 2, 2
- Aminobenzoate degradation: 1, 2
- Caprolactam degradation: 1, 1
- Miscellaneous: 1, 1
- Geraniol degradation: 1, 1
- Biosynthesis of siderophore group nonribosomal peptides: 1, 1
- Histone phosphorylation: 1, 1